Exchange and demand reactions in an organism or community that the file does not name
Subsystem of outputA (diCenzo-GC/Tn-Core), a genome-scale metabolic model of an organism or community that the file does not name. It holds 75 reactions.

Boundary reactions, extracellular space, both ways: Mg; H+; fe3; K+; Zn2+; Phosphate; Sulfate; Mn2+; D-Glucose; H2O; Na+; NH3; Fe2+; BIOT; Ca2+; Thiamin; Cu2+; Co2+; O2.

Boundary reactions, extracellular space, leaves the system: Choline; Citrate; L-Lysine; Fumarate; L-Proline; L-Methionine; XAN; D-Ribose; L-Aspartate; GLCN; HYXN; Succinate; PPi; Cd2+; Cytosine; Nitrate; Glycine; Uracil; Ornithine; L-Arginine; Urea; Allantoin; Nitrite; CO2; 4-Hydroxy-benzylalcohol; 5-Methylthioadenosine; Malonate; Stachydrine; D-Mannose; D-Malate; L-Malate; Cbl; N2.

Boundary reactions, cytosol, leaves the system: glycogen(n-1); Biomass.

Boundary reactions, cytosol, both ways: tetradecenoate; tRNA-Glu; tRNA(Pro); tRNA(Ala); tRNA(Arg); tRNA(Asn); tRNA(Asp); tRNA(Cys); tRNA(Gln); tRNA(Gly); tRNA(His); tRNA(Ile); tRNA(Leu); tRNA(Lys); tRNA(Met); tRNA(Phe); tRNA(Ser); tRNA(Thr); tRNA(Trp); tRNA(Tyr); tRNA(Val).